"Amino sugar and nucleotide sugar metabolism" in an organism or community that the file does not name
Subsystem of iPfu, Genome-scale metabolic model of Pyrococcus furiosus Strain DSM 3638 (zhanglab/GEM-iPfu), a genome-scale metabolic model of an organism or community that the file does not name. It holds 6 reactions and 6 genes.

reaction | equation | compartment | EC | gene rule | PMID
R00885: GTP:alpha-D-mannose-1-phosphate guanylyltransferase | GTP + D-Mannose 1-phosphate -> Diphosphate + GDP-D-mannose | cytosol | 2.7.7.13 | PF0589 | 26290359
R01384: UDP-D-glucuronate carboxy-lyase (UDP-D-xylose-forming) | UDP-D-glucuronate <-> CO2 + UDP-D-xylose | cytosol | 4.1.1.35 | PF1357 | -
R01819_zws: D-mannose-6-phosphate aldose-ketose-isomerase, Phosphomannose isomerase (PMI) | D-Mannose 6-phosphate <-> D-Fructose 6-phosphate (F6P) | cytosol | 5.3.1.8 | PF0589 | 26290359
R02060: D-Glucosamine 1-phosphate 1,6-phosphomutase | D-Glucosamine 1-phosphate <-> D-Glucosamine 6-phosphate | cytosol | 5.4.2.10 | PF0861 or PF0588 | -
R05332: Acetyl-CoA:D-glucosamine-1-phosphate N-acetyltransferase | Acetyl-CoA (AcCoA) + D-Glucosamine 1-phosphate <-> Coenzyme A (CoA) + N-Acetyl-D-glucosamine 1-phosphate | cytosol | 2.3.1.157 | PF0235 | -
R10460: GDP-4-amino-4,6-dideoxy-alpha-D-mannose:2-oxoglutarate aminotransferase | 2-Oxoglutarate (Akg) + GDP-4-amino-4,6-dideoxy-alpha-D-mannose <-> L-Glutamic acid (Glu-L) + GDP-4-dehydro-6-deoxy-D-mannose | cytosol | 2.6.1.102 | PF0767 | -